One subsystem of Cola (uditakankananonononono/mega27-02-virtual-cell), a genome-scale metabolic model of an organism or community that the file does not name: 5 reactions and 4 genes.
The model file names no subsystems; reactions are grouped by the subsystem or pathway that their identifiers have in BiGG, VMH, KEGG or MetaCyc, so a group may be only a fragment of its pathway.

reaction | equation | compartment | EC | gene rule | PMID
Beta-glucosidase | Cellobiose + H2O ⇌ 2 D-Glucose | cytosol | 3.2.1.21, 3.2.1.74 | Echvi_0398 or Echvi_2412 | -
Maltose 6  phosphate glucosidase | H2O + Maltose 6'-phosphate ⇌ D-Glucose 6-phosphate + D-Glucose | cytosol | 3.2.1.122 | - | -
Alpha glucosidase | H2O + Maltose → 2 D-Glucose | cytosol | 3.2.1.20 | Echvi_2842 | -
Maltose phosphorylase | Maltose + Phosphate → Beta D Glucose 1 phosphate + D-Glucose | cytosol | 2.4.1.8 | - | -
MNXR86162 | Maltose + Phosphate → H2O + Maltose 6'-phosphate | cytosol | - | Echvi_4673 | -

Subsystem: Starch and sucrose metabolism